# Phosphatidylethanolamine Biosynthesis PE(22:2(13Z,16Z)/18:2(9Z,12Z)) (SMP0150774, PW152443)

Organism: Bos taurus
Category: Metabolite Pathway / Metabolic
Propagated by homology from SMP0015701

## Description
Phosphatidylethanolamines (PE) are a class of phospholipids that incorporate a phosphoric acid headgroup into a diacylglycerol backbone. They are the second most abundant phospholipid in eukaryotic cell membranes, and contrary to phosphatidylcholine, it is concentrated with phosphatidylserine in the cell membrane's inner leaflet. In Homo sapiens, there exist two phosphatidylethanolamine biosynthesis pathways. In the visualization, all enzymes that are dark green in colour are membrane-localized. The first pathway synthesizes phosphatidylethanolamine from ethanolamine via the Kennedy pathway. First, the cytosol-localized enzyme choline/ethanolamine kinase catalyzes the conversion of choline into phosphocholine. Second, choline-phosphate cytidylyltransferase, localized to the endoplasmic reticulum membrane, catalyzes the conversion of phosphocholine to CDP-choline. Last, choline/ethanolaminephosphotransferase catalyzes phosphatidylcholine biosynthesis from CDP-choline. It requires either magnesium or manganese ions as cofactors. Phosphatidylethanolamine is also synthesized from phosphatidylserine at the mitochondrial inner membrane by phosphatidylserine decarboxylase. Phosphatidylserine, itself, is synthesized using a base-exchange reaction with phosphatidylcholine. This reaction is catalyzed by phosphatidylserine synthase which is located in the endoplasmic reticulum membrane.

## Proteins
Ethanolamine-phosphate cytidylyltransferase (PCYT2, Q5EA75)

## Metabolites
Adenosine diphosphate; Adenosine triphosphate; Carbon dioxide; CDP-ethanolamine; Choline; Cytidine monophosphate; Cytidine triphosphate; DG(22:2(13Z,16Z)/18:2(9Z,12Z)/0:0); Ethanolamine; Hydrogen Ion; L-Serine; O-Phosphoethanolamine; PC(22:2(13Z,16Z)/18:2(9Z,12Z)); PE(22:2(13Z,16Z)/18:2(9Z,12Z)); Phosphatidylcholine; PS(22:2(13Z,16Z)/18:2(9Z,12Z)); Pyrophosphate

## Reactions among these elements
1. Ethanolamine + Adenosine triphosphate => O-Phosphoethanolamine + Adenosine diphosphate + Hydrogen Ion; enzyme: Choline/ethanolamine kinase
2. Cytidine triphosphate + O-Phosphoethanolamine => Pyrophosphate + CDP-ethanolamine; enzyme: Ethanolamine-phosphate cytidylyltransferase (PCYT2)
3. CDP-ethanolamine + DG(22:2(13Z,16Z)/18:2(9Z,12Z)/0:0) => Cytidine monophosphate + PE(22:2(13Z,16Z)/18:2(9Z,12Z)); enzyme: Choline/ethanolaminephosphotransferase
4. PC(22:2(13Z,16Z)/18:2(9Z,12Z)) + L-Serine => Choline + PS(22:2(13Z,16Z)/18:2(9Z,12Z)); enzyme: Phosphatidylserine synthase
5. PS(22:2(13Z,16Z)/18:2(9Z,12Z)) => PE(22:2(13Z,16Z)/18:2(9Z,12Z)) + Carbon dioxide; enzyme: Phosphatidylserine decarboxylase

## References
PMID 19393038, PMID 16305752, PMID 6859873